incomplete reductive TCA cycle in Klebsiella oxytoca
Subsystem of Klebsiella_oxytoca_Metacyc (JunGeng/Microbiota-D3), a genome-scale metabolic model of Klebsiella oxytoca. It holds 5 reactions and 14 genes.

1. fumarase;fumarate hydratase;fumarase C;fumarase A;fumarase B (FUMHYDR-RXN), EC 4.2.1.2
   (S)-malate ⇌ fumarate + H2O  (system)
   Genes: WP_004851729.1 or WP_014229578.1 or WP_025105818.1 or WP_032748762.1 or WP_047723731.1

2. fumarate reductase (R601-RXN), EC 1.3.5.4
   fumarate + MQH2 ⇌ Menaquinones + succinate  (system)
   Genes: WP_004097938.1 or WP_004097939.1 or WP_004097940.1 or WP_025107641.1

3. succinyl-CoA synthetase (ADP-forming);succinate-CoA ligase;Succinyl-CoA ligase;succinyl-CoA ligase (SUCCCOASYN-RXN), EC 6.2.1.5
   ATP + CoA + succinate ⇌ ADP + phosphate + succinyl-CoA  (system)
   Genes: sucD [WP_004100288.1] or WP_004848923.1

4. pyruvate carboxylase (PYRUVATE-CARBOXYLASE-RXN), EC 6.4.1.1
   ATP + hydrogencarbonate + pyruvate → ADP + oxaloacetate + H+ + phosphate  (system)
   Genes: WP_047722872.1 or WP_047724533.1

5. malate dehydrogenase;malate dehydrogenase (NAD-linked);malate dehydrogenase (NAD) (MALATE-DEH-RXN), EC 1.1.1.37
   (S)-malate + NAD+ ⇌ NADH + oxaloacetate + H+  (system)
   Genes: WP_032751499.1